Terpenoid backbone biosynthesis in Saccharomyces cerevisiae S288C
Subsystem of Model Exported from COBRA Toolbox (hongzhonglu/yeast_GEM_multi_omics_analysis), a genome-scale metabolic model of Saccharomyces cerevisiae S288C. It holds 25 reactions and 12 genes.

1. cis-prenyltransferase step 01
   farnesyl diphosphate + isopentenyl diphosphate -> diphosphate + geranylgeranyl diphosphate  (cytoplasm)
   Genes: RER2 or SRT1

2. cis-prenyltransferase step 03
   isopentenyl diphosphate + pentaprenyl diphosphate -> diphosphate + hexaprenyl diphosphate  (cytoplasm)
   Genes: RER2 or SRT1

3. cis-prenyltransferase step 04
   hexaprenyl diphosphate + isopentenyl diphosphate -> diphosphate + heptaprenyl diphosphate  (cytoplasm)
   Genes: RER2 or SRT1

4. cis-prenyltransferase step 05
   heptaprenyl diphosphate + isopentenyl diphosphate -> diphosphate + octaprenyl diphosphate  (cytoplasm)
   Genes: RER2 or SRT1

5. cis-prenyltransferase step 06
   isopentenyl diphosphate + octaprenyl diphosphate -> diphosphate + nonaprenyl diphosphate  (cytoplasm)
   Genes: RER2 or SRT1

6. cis-prenyltransferase step 07
   isopentenyl diphosphate + nonaprenyl diphosphate -> decaprenyl diphosphate + diphosphate  (cytoplasm)
   Genes: RER2 or SRT1

7. cis-prenyltransferase step 08
   decaprenyl diphosphate + isopentenyl diphosphate -> diphosphate + undecaprenyl diphosphate  (cytoplasm)
   Genes: RER2 or SRT1

8. cis-prenyltransferase step 09
   isopentenyl diphosphate + undecaprenyl diphosphate -> diphosphate + dodecaprenyl diphosphate  (cytoplasm)
   Genes: RER2 or SRT1

9. cis-prenyltransferase step 10
   dodecaprenyl diphosphate + isopentenyl diphosphate -> diphosphate + tridecaprenyl diphosphate  (cytoplasm)
   Genes: RER2 or SRT1

10. cis-prenyltransferase step 11
   isopentenyl diphosphate + tridecaprenyl diphosphate -> diphosphate + tetradecaprenyl diphosphate  (cytoplasm)
   Genes: RER2 or SRT1

11. cis-prenyltransferase step 12
   isopentenyl diphosphate + tetradecaprenyl diphosphate -> diphosphate + pentadecaprenyl diphosphate  (cytoplasm)
   Genes: RER2 or SRT1

12. cis-prenyltransferase step 13
   isopentenyl diphosphate + pentadecaprenyl diphosphate -> diphosphate + hexadecaprenyl diphosphate  (cytoplasm)
   Genes: RER2 or SRT1

13. hydroxymethylglutaryl CoA reductase
   3-hydroxy-3-methylglutaryl-CoA + 2 H+ + 2 NADPH -> (R)-mevalonate + CoA + 2 NADP(+)  (cytoplasm)
   Genes: HMG2 or HMG1
   Note: alternative MetaNetX ID MNXR100659 (PR #220)

14. mevalonate kinase (atp)
   (R)-mevalonate + ATP -> (R)-5-phosphomevalonic acid + ADP + H+  (cytoplasm)
   Genes: ERG12

15. phosphomevalonate kinase
   (R)-5-phosphomevalonic acid + ATP -> (R)-5-diphosphomevalonic acid + ADP  (cytoplasm)
   Genes: ERG8

16. mevalonate pyrophoshate decarboxylase
   (R)-5-diphosphomevalonic acid + ATP -> ADP + CO2 + isopentenyl diphosphate + phosphate  (cytoplasm)
   Genes: MVD1

17. dimethylallyltranstransferase
   isopentenyl diphosphate + prenyl diphosphate(3-) -> diphosphate + geranyl diphosphate  (cytoplasm)
   Genes: ERG20

18. geranyltranstransferase
   geranyl diphosphate + isopentenyl diphosphate -> farnesyl diphosphate + diphosphate  (cytoplasm)
   Genes: ERG20

19. farnesyltranstransferase
   farnesyl diphosphate + isopentenyl diphosphate -> geranylgeranyl diphosphate + diphosphate  (cytoplasm)
   Genes: BTS1

20. isopentenyl-diphosphate D-isomerase
   isopentenyl diphosphate <-> prenyl diphosphate(3-)  (cytoplasm)
   Genes: IDI1

21. mevalonate kinase (ctp)
   (R)-mevalonate + CTP -> (R)-5-phosphomevalonic acid + CDP + H+  (cytoplasm)
   Genes: ERG12

22. mevalonate kinase (gtp)
   (R)-mevalonate + GTP -> (R)-5-phosphomevalonic acid + GDP + H+  (cytoplasm)
   Genes: ERG12

23. mevalonate kinase (UTP)
   (R)-mevalonate + UTP -> (R)-5-phosphomevalonic acid + H+ + UDP  (cytoplasm)
   Genes: ERG12

24. hydroxymethylglutaryl CoA synthase
   acetoacetyl-CoA + acetyl-CoA + H2O -> 3-hydroxy-3-methylglutaryl-CoA + CoA + H+  (cytoplasm)
   Genes: ERG13

25. trans-pentaprenyltranstransferase
   isopentenyl diphosphate + pentaprenyl diphosphate -> diphosphate + hexaprenyl diphosphate  (cytoplasm)
   Genes: COQ1

Genes: RER2, SRT1, ERG20, BTS1, HMG2, HMG1, ERG13, IDI1, ERG12, MVD1, ERG8, COQ1